Transport, extracellular in an organism or community that the file does not name (part 6 of 9)
Subsystem of HMR_ecModel (SysBioChalmers/EnzymeConstrained_humanModels), a genome-scale metabolic model of an organism or community that the file does not name. It holds 2174 reactions.
The model file names no subsystems; reactions are grouped by the subsystem or pathway that their identifiers have in BiGG, VMH, KEGG or MetaCyc, so a group may be only a fragment of its pathway.

reaction | equation | compartment | EC | gene rule | PMID
HMR_5501 | serine [cytosol] + tryptophan [extracellular] → serine [extracellular] + tryptophan [cytosol] | several | - | - | -
HMR_5500 | methionine [cytosol] + serine [extracellular] → methionine [extracellular] + serine [cytosol] | several | - | - | -
HMR_5650 | methionine [extracellular] + Na+ [extracellular] + serine [cytosol] → methionine [cytosol] + Na+ [cytosol] + serine [extracellular] | several | - | - | -
HMR_5512 | methionine [cytosol] + tryptophan [extracellular] → methionine [extracellular] + tryptophan [cytosol] | several | - | - | -
HMR_5651 | methionine [extracellular] + Na+ [extracellular] + tryptophan [cytosol] → methionine [cytosol] + Na+ [cytosol] + tryptophan [extracellular] | several | - | - | -
HMR_5514 | methionine [cytosol] + tyrosine [extracellular] → methionine [extracellular] + tyrosine [cytosol] | several | - | - | -
HMR_5652 | methionine [extracellular] + Na+ [extracellular] + phenylalanine [cytosol] → methionine [cytosol] + Na+ [cytosol] + phenylalanine [extracellular] | several | - | - | -
HMR_5519 | methionine [cytosol] + valine [extracellular] → methionine [extracellular] + valine [cytosol] | several | - | - | -
HMR_5653 | methionine [extracellular] + Na+ [extracellular] + tyrosine [cytosol] → methionine [cytosol] + Na+ [cytosol] + tyrosine [extracellular] | several | - | - | -
HMR_5520 | methionine [cytosol] + threonine [extracellular] → methionine [extracellular] + threonine [cytosol] | several | - | - | -
HMR_5656 | methionine [extracellular] + Na+ [extracellular] + proline [cytosol] → methionine [cytosol] + Na+ [cytosol] + proline [extracellular] | several | - | - | -
HMR_5635 | methionine [cytosol] + Na+ [extracellular] + serine [extracellular] → methionine [extracellular] + Na+ [cytosol] + serine [cytosol] | several | - | - | -
HMR_5658 | methionine [extracellular] + Na+ [extracellular] + valine [cytosol] → methionine [cytosol] + Na+ [cytosol] + valine [extracellular] | several | - | - | -
HMR_5666 | methionine [cytosol] + Na+ [extracellular] + tryptophan [extracellular] → methionine [extracellular] + Na+ [cytosol] + tryptophan [cytosol] | several | - | - | -
HMR_5659 | methionine [extracellular] + Na+ [extracellular] + threonine [cytosol] → methionine [cytosol] + Na+ [cytosol] + threonine [extracellular] | several | - | - | -
HMR_5681 | methionine [cytosol] + Na+ [extracellular] + phenylalanine [extracellular] → methionine [extracellular] + Na+ [cytosol] + phenylalanine [cytosol] | several | - | - | -
HMR_5849 | methionine [extracellular] + Na+ [extracellular] + ornithine [cytosol] → methionine [cytosol] + Na+ [cytosol] + ornithine [extracellular] | several | - | - | -
HMR_5696 | methionine [cytosol] + Na+ [extracellular] + tyrosine [extracellular] → methionine [extracellular] + Na+ [cytosol] + tyrosine [cytosol] | several | - | - | -
HMR_9597 | chloride [extracellular] + methionine [extracellular] + 2 Na+ [extracellular] → chloride [cytosol] + methionine [cytosol] + 2 Na+ [cytosol] | several | - | - | -
HMR_5741 | methionine [cytosol] + Na+ [extracellular] + proline [extracellular] → methionine [extracellular] + Na+ [cytosol] + proline [cytosol] | several | - | - | -
(reversible) | methionine [extracellular] + serine [cytosol] → methionine [cytosol] + serine [extracellular] | several | - | - | -
HMR_5771 | methionine [cytosol] + Na+ [extracellular] + valine [extracellular] → methionine [extracellular] + Na+ [cytosol] + valine [cytosol] | several | - | - | -
(reversible) | methionine [extracellular] + tryptophan [cytosol] → methionine [cytosol] + tryptophan [extracellular] | several | - | - | -
HMR_5786 | methionine [cytosol] + Na+ [extracellular] + threonine [extracellular] → methionine [extracellular] + Na+ [cytosol] + threonine [cytosol] | several | - | - | -
(reversible) | methionine [extracellular] + phenylalanine [cytosol] → methionine [cytosol] + phenylalanine [extracellular] | several | - | - | -
HMR_5943 | methionine [cytosol] + ornithine [extracellular] → methionine [extracellular] + ornithine [cytosol] | several | - | - | -
(reversible) | methionine [extracellular] + tyrosine [cytosol] → methionine [cytosol] + tyrosine [extracellular] | several | - | - | -
(reversible) | leucine [extracellular] + methionine [cytosol] → leucine [cytosol] + methionine [extracellular] | several | - | - | -
HMR_5670 | leucine [cytosol] + Na+ [extracellular] + tryptophan [extracellular] → leucine [extracellular] + Na+ [cytosol] + tryptophan [cytosol] | several | - | - | -
HMR_5874 | leucine [extracellular] + Na+ [extracellular] + ornithine [cytosol] → leucine [cytosol] + Na+ [cytosol] + ornithine [extracellular] | several | - | - | -
HMR_5685 | leucine [cytosol] + Na+ [extracellular] + phenylalanine [extracellular] → leucine [extracellular] + Na+ [cytosol] + phenylalanine [cytosol] | several | - | - | -
HMR_9595 | chloride [extracellular] + leucine [extracellular] + 2 Na+ [extracellular] → chloride [cytosol] + leucine [cytosol] + 2 Na+ [cytosol] | several | - | - | -
HMR_5700 | leucine [cytosol] + Na+ [extracellular] + tyrosine [extracellular] → leucine [extracellular] + Na+ [cytosol] + tyrosine [cytosol] | several | - | - | -
(reversible) | leucine [extracellular] → leucine [cytosol] | several | - | - | -
HMR_5746 | leucine [cytosol] + Na+ [extracellular] + proline [extracellular] → leucine [extracellular] + Na+ [cytosol] + proline [cytosol] | several | - | - | -
(reversible) | leucine [extracellular] + serine [cytosol] → leucine [cytosol] + serine [extracellular] | several | - | - | -
HMR_5776 | leucine [cytosol] + Na+ [extracellular] + valine [extracellular] → leucine [extracellular] + Na+ [cytosol] + valine [cytosol] | several | - | - | -
(reversible) | leucine [extracellular] + tryptophan [cytosol] → leucine [cytosol] + tryptophan [extracellular] | several | - | - | -
HMR_5791 | leucine [cytosol] + Na+ [extracellular] + threonine [extracellular] → leucine [extracellular] + Na+ [cytosol] + threonine [cytosol] | several | - | - | -
(reversible) | leucine [extracellular] + phenylalanine [cytosol] → leucine [cytosol] + phenylalanine [extracellular] | several | - | - | -
HMR_5948 | leucine [cytosol] + ornithine [extracellular] → leucine [extracellular] + ornithine [cytosol] | several | - | - | -
(reversible) | leucine [extracellular] + tyrosine [cytosol] → leucine [cytosol] + tyrosine [extracellular] | several | - | - | -
(reversible) | glycine [extracellular] + leucine [cytosol] → glycine [cytosol] + leucine [extracellular] | several | - | - | -
(reversible) | leucine [extracellular] + proline [cytosol] → leucine [cytosol] + proline [extracellular] | several | - | - | -
HMR_5536 | phenylalanine [cytosol] + proline [extracellular] → phenylalanine [extracellular] + proline [cytosol] | several | - | - | -
HMR_5680 | Na+ [extracellular] + phenylalanine [extracellular] + serine [cytosol] → Na+ [cytosol] + phenylalanine [cytosol] + serine [extracellular] | several | - | - | -
HMR_5502 | phenylalanine [cytosol] + serine [extracellular] → phenylalanine [extracellular] + serine [cytosol] | several | - | - | -
HMR_5682 | Na+ [extracellular] + phenylalanine [extracellular] + tryptophan [cytosol] → Na+ [cytosol] + phenylalanine [cytosol] + tryptophan [extracellular] | several | - | - | -
HMR_5523 | phenylalanine [cytosol] + tryptophan [extracellular] → phenylalanine [extracellular] + tryptophan [cytosol] | several | - | - | -
HMR_5683 | Na+ [extracellular] + phenylalanine [extracellular] + tyrosine [cytosol] → Na+ [cytosol] + phenylalanine [cytosol] + tyrosine [extracellular] | several | - | - | -
HMR_5533 | phenylalanine [cytosol] + tyrosine [extracellular] → phenylalanine [extracellular] + tyrosine [cytosol] | several | - | - | -
HMR_5686 | Na+ [extracellular] + phenylalanine [extracellular] + proline [cytosol] → Na+ [cytosol] + phenylalanine [cytosol] + proline [extracellular] | several | - | - | -
HMR_5538 | phenylalanine [cytosol] + valine [extracellular] → phenylalanine [extracellular] + valine [cytosol] | several | - | - | -
HMR_5688 | Na+ [extracellular] + phenylalanine [extracellular] + valine [cytosol] → Na+ [cytosol] + phenylalanine [cytosol] + valine [extracellular] | several | - | - | -
HMR_5539 | phenylalanine [cytosol] + threonine [extracellular] → phenylalanine [extracellular] + threonine [cytosol] | several | - | - | -
HMR_5689 | Na+ [extracellular] + phenylalanine [extracellular] + threonine [cytosol] → Na+ [cytosol] + phenylalanine [cytosol] + threonine [extracellular] | several | - | - | -
HMR_5637 | Na+ [extracellular] + phenylalanine [cytosol] + serine [extracellular] → Na+ [cytosol] + phenylalanine [extracellular] + serine [cytosol] | several | - | - | -
HMR_5859 | Na+ [extracellular] + ornithine [cytosol] + phenylalanine [extracellular] → Na+ [cytosol] + ornithine [extracellular] + phenylalanine [cytosol] | several | - | - | -
HMR_5094 | ornithine [extracellular] → ornithine [cytosol] | several | - | - | -
HMR_5844 | Na+ [extracellular] + ornithine [cytosol] + serine [extracellular] → Na+ [cytosol] + ornithine [extracellular] + serine [cytosol] | several | - | - | -
HMR_5942 | ornithine [extracellular] + serine [cytosol] → ornithine [cytosol] + serine [extracellular] | several | - | - | -
HMR_5854 | Na+ [extracellular] + ornithine [cytosol] + tryptophan [extracellular] → Na+ [cytosol] + ornithine [extracellular] + tryptophan [cytosol] | several | - | - | -
HMR_5944 | ornithine [extracellular] + tryptophan [cytosol] → ornithine [cytosol] + tryptophan [extracellular] | several | - | - | -
HMR_5864 | Na+ [extracellular] + ornithine [cytosol] + tyrosine [extracellular] → Na+ [cytosol] + ornithine [extracellular] + tyrosine [cytosol] | several | - | - | -
HMR_5945 | ornithine [extracellular] + phenylalanine [cytosol] → ornithine [cytosol] + phenylalanine [extracellular] | several | - | - | -
HMR_5879 | Na+ [extracellular] + ornithine [cytosol] + proline [extracellular] → Na+ [cytosol] + ornithine [extracellular] + proline [cytosol] | several | - | - | -
HMR_5946 | ornithine [extracellular] + tyrosine [cytosol] → ornithine [cytosol] + tyrosine [extracellular] | several | - | - | -
HMR_5889 | Na+ [extracellular] + ornithine [cytosol] + valine [extracellular] → Na+ [cytosol] + ornithine [extracellular] + valine [cytosol] | several | - | - | -
HMR_5949 | ornithine [extracellular] + proline [cytosol] → ornithine [cytosol] + proline [extracellular] | several | - | - | -
HMR_5894 | Na+ [extracellular] + ornithine [cytosol] + threonine [extracellular] → Na+ [cytosol] + ornithine [extracellular] + threonine [cytosol] | several | - | - | -
HMR_5951 | ornithine [extracellular] + valine [cytosol] → ornithine [cytosol] + valine [extracellular] | several | - | - | -
(reversible) | lysine [extracellular] + ornithine [cytosol] → lysine [cytosol] + ornithine [extracellular] | several | - | - | -
HMR_5877 | lysine [cytosol] + Na+ [extracellular] + proline [extracellular] → lysine [extracellular] + Na+ [cytosol] + proline [cytosol] | several | - | - | -
HMR_5919 | lysine [extracellular] + valine [cytosol] → lysine [cytosol] + valine [extracellular] | several | - | - | -
HMR_5887 | lysine [cytosol] + Na+ [extracellular] + valine [extracellular] → lysine [extracellular] + Na+ [cytosol] + valine [cytosol] | several | - | - | -
HMR_5920 | lysine [extracellular] + threonine [cytosol] → lysine [cytosol] + threonine [extracellular] | several | - | - | -
HMR_5892 | lysine [cytosol] + Na+ [extracellular] + threonine [extracellular] → lysine [extracellular] + Na+ [cytosol] + threonine [cytosol] | several | - | - | -
HMR_8917 | lysine [extracellular] + Na+ [extracellular] → lysine [cytosol] + Na+ [cytosol] | several | - | - | -
HMR_9596 | chloride [extracellular] + lysine [extracellular] + 2 Na+ [extracellular] → chloride [cytosol] + lysine [cytosol] + 2 Na+ [cytosol] | several | - | - | -
HMR_5572 | threonine [cytosol] + valine [extracellular] → threonine [extracellular] + valine [cytosol] | several | - | - | -
HMR_5565 | proline [cytosol] + threonine [extracellular] → proline [extracellular] + threonine [cytosol] | several | - | - | -
HMR_5740 | Na+ [extracellular] + proline [extracellular] + serine [cytosol] → Na+ [cytosol] + proline [cytosol] + serine [extracellular] | several | - | - | -
HMR_5506 | proline [cytosol] + serine [extracellular] → proline [extracellular] + serine [cytosol] | several | - | - | -
HMR_5742 | Na+ [extracellular] + proline [extracellular] + tryptophan [cytosol] → Na+ [cytosol] + proline [cytosol] + tryptophan [extracellular] | several | - | - | -
HMR_5527 | proline [cytosol] + tryptophan [extracellular] → proline [extracellular] + tryptophan [cytosol] | several | - | - | -
HMR_5743 | Na+ [extracellular] + phenylalanine [cytosol] + proline [extracellular] → Na+ [cytosol] + phenylalanine [extracellular] + proline [cytosol] | several | - | - | -
(reversible) | phenylalanine [extracellular] → phenylalanine [cytosol] | several | - | - | -
HMR_5667 | Na+ [extracellular] + phenylalanine [cytosol] + tryptophan [extracellular] → Na+ [cytosol] + phenylalanine [extracellular] + tryptophan [cytosol] | several | - | - | -
(reversible) | phenylalanine [extracellular] + serine [cytosol] → phenylalanine [cytosol] + serine [extracellular] | several | - | - | -
HMR_5698 | Na+ [extracellular] + phenylalanine [cytosol] + tyrosine [extracellular] → Na+ [cytosol] + phenylalanine [extracellular] + tyrosine [cytosol] | several | - | - | -
(reversible) | phenylalanine [extracellular] + tryptophan [cytosol] → phenylalanine [cytosol] + tryptophan [extracellular] | several | - | - | -
HMR_5773 | Na+ [extracellular] + phenylalanine [cytosol] + valine [extracellular] → Na+ [cytosol] + phenylalanine [extracellular] + valine [cytosol] | several | - | - | -
(reversible) | phenylalanine [extracellular] + tyrosine [cytosol] → phenylalanine [cytosol] + tyrosine [extracellular] | several | - | - | -
HMR_5788 | Na+ [extracellular] + phenylalanine [cytosol] + threonine [extracellular] → Na+ [cytosol] + phenylalanine [extracellular] + threonine [cytosol] | several | - | - | -
(reversible) | phenylalanine [extracellular] + proline [cytosol] → phenylalanine [cytosol] + proline [extracellular] | several | - | - | -
HMR_5744 | Na+ [extracellular] + proline [extracellular] + tyrosine [cytosol] → Na+ [cytosol] + proline [cytosol] + tyrosine [extracellular] | several | - | - | -
HMR_5544 | proline [cytosol] + tyrosine [extracellular] → proline [extracellular] + tyrosine [cytosol] | several | - | - | -
HMR_5748 | Na+ [extracellular] + proline [extracellular] + valine [cytosol] → Na+ [cytosol] + proline [cytosol] + valine [extracellular] | several | - | - | -
HMR_5564 | proline [cytosol] + valine [extracellular] → proline [extracellular] + valine [cytosol] | several | - | - | -
HMR_5749 | Na+ [extracellular] + proline [extracellular] + threonine [cytosol] → Na+ [cytosol] + proline [cytosol] + threonine [extracellular] | several | - | - | -
HMR_5641 | Na+ [extracellular] + proline [cytosol] + serine [extracellular] → Na+ [cytosol] + proline [extracellular] + serine [cytosol] | several | - | - | -
HMR_6373 | H+ [extracellular] + proline [extracellular] → H+ [cytosol] + proline [cytosol] | several | - | - | -
HMR_5671 | Na+ [extracellular] + proline [cytosol] + tryptophan [extracellular] → Na+ [cytosol] + proline [extracellular] + tryptophan [cytosol] | several | - | - | -
HMR_8938 | 2 Na+ [extracellular] + proline [extracellular] → 2 Na+ [cytosol] + proline [cytosol] | several | - | - | -
HMR_5701 | Na+ [extracellular] + proline [cytosol] + tyrosine [extracellular] → Na+ [cytosol] + proline [extracellular] + tyrosine [cytosol] | several | - | - | -
HMR 9617 | chloride [extracellular] + Na+ [extracellular] + proline [extracellular] → chloride [cytosol] + Na+ [cytosol] + proline [cytosol] | several | - | - | -
HMR_5777 | Na+ [extracellular] + proline [cytosol] + valine [extracellular] → Na+ [cytosol] + proline [extracellular] + valine [cytosol] | several | - | - | -
(reversible) | proline [extracellular] + serine [cytosol] → proline [cytosol] + serine [extracellular] | several | - | - | -
HMR_5792 | Na+ [extracellular] + proline [cytosol] + threonine [extracellular] → Na+ [cytosol] + proline [extracellular] + threonine [cytosol] | several | - | - | -
(reversible) | proline [extracellular] + tryptophan [cytosol] → proline [cytosol] + tryptophan [extracellular] | several | - | - | -
(reversible) | glycine [extracellular] + proline [cytosol] → glycine [cytosol] + proline [extracellular] | several | - | - | -
(reversible) | proline [extracellular] + tyrosine [cytosol] → proline [cytosol] + tyrosine [extracellular] | several | - | - | -
(reversible) | alanine [extracellular] + proline [cytosol] → alanine [cytosol] + proline [extracellular] | several | - | - | -
(reversible) | proline [extracellular] + valine [cytosol] → proline [cytosol] + valine [extracellular] | several | - | - | -
(reversible) | methionine [extracellular] + proline [cytosol] → methionine [cytosol] + proline [extracellular] | several | - | - | -
(reversible) | proline [extracellular] + threonine [cytosol] → proline [cytosol] + threonine [extracellular] | several | - | - | -
(reversible) | cysteine [extracellular] + proline [cytosol] → cysteine [cytosol] + proline [extracellular] | several | - | - | -
HMR_5785 | Na+ [extracellular] + serine [cytosol] + threonine [extracellular] → Na+ [cytosol] + serine [extracellular] + threonine [cytosol] | several | - | - | -
HMR_5636 | Na+ [extracellular] + serine [extracellular] + tryptophan [cytosol] → Na+ [cytosol] + serine [cytosol] + tryptophan [extracellular] | several | - | - | -
HMR_5503 | serine [cytosol] + tyrosine [extracellular] → serine [extracellular] + tyrosine [cytosol] | several | - | - | -
HMR_5638 | Na+ [extracellular] + serine [extracellular] + tyrosine [cytosol] → Na+ [cytosol] + serine [cytosol] + tyrosine [extracellular] | several | - | - | -
HMR_5508 | serine [cytosol] + valine [extracellular] → serine [extracellular] + valine [cytosol] | several | - | - | -
HMR_5643 | Na+ [extracellular] + serine [extracellular] + valine [cytosol] → Na+ [cytosol] + serine [cytosol] + valine [extracellular] | several | - | - | -
HMR_5665 | Na+ [extracellular] + serine [cytosol] + tryptophan [extracellular] → Na+ [cytosol] + serine [extracellular] + tryptophan [cytosol] | several | - | - | -
HMR_5644 | Na+ [extracellular] + serine [extracellular] + threonine [cytosol] → Na+ [cytosol] + serine [cytosol] + threonine [extracellular] | several | - | - | -
HMR_5695 | Na+ [extracellular] + serine [cytosol] + tyrosine [extracellular] → Na+ [cytosol] + serine [extracellular] + tyrosine [cytosol] | several | - | - | -
HMR_6374 | H+ [extracellular] + serine [extracellular] → H+ [cytosol] + serine [cytosol] | several | - | - | -
HMR_5770 | Na+ [extracellular] + serine [cytosol] + valine [extracellular] → Na+ [cytosol] + serine [extracellular] + valine [cytosol] | several | - | - | -
HMR_6375 | Na+ [extracellular] + serine [extracellular] → Na+ [cytosol] + serine [cytosol] | several | - | - | -
HMR_8687 | cystine [extracellular] + serine [cytosol] → cystine [cytosol] + serine [extracellular] | several | - | - | -
HMR_6381 | H+ [cytosol] + Na+ [extracellular] + serine [extracellular] → H+ [extracellular] + Na+ [cytosol] + serine [cytosol] | several | - | - | -
HMR_8735 | H+ [cytosol] + 2 Na+ [extracellular] + serine [extracellular] → H+ [extracellular] + 2 Na+ [cytosol] + serine [cytosol] | several | - | - | -
HMR_9600 | chloride [extracellular] + 2 Na+ [extracellular] + serine [extracellular] → chloride [cytosol] + 2 Na+ [cytosol] + serine [cytosol] | several | - | - | -
(reversible) | serine [extracellular] + tryptophan [cytosol] → serine [cytosol] + tryptophan [extracellular] | several | - | - | -
HMR_5317 | Na+ [extracellular] + tryptophan [extracellular] → Na+ [cytosol] + tryptophan [cytosol] | several | - | - | -
HMR_5080 | tryptophan [cytosol] → tryptophan [extracellular] | several | - | - | -
HMR_5668 | Na+ [extracellular] + tryptophan [extracellular] + tyrosine [cytosol] → Na+ [cytosol] + tryptophan [cytosol] + tyrosine [extracellular] | several | - | - | -
HMR_5524 | tryptophan [cytosol] + tyrosine [extracellular] → tryptophan [extracellular] + tyrosine [cytosol] | several | - | - | -
HMR_5673 | Na+ [extracellular] + tryptophan [extracellular] + valine [cytosol] → Na+ [cytosol] + tryptophan [cytosol] + valine [extracellular] | several | - | - | -
HMR_5529 | tryptophan [cytosol] + valine [extracellular] → tryptophan [extracellular] + valine [cytosol] | several | - | - | -
HMR_5674 | Na+ [extracellular] + threonine [cytosol] + tryptophan [extracellular] → Na+ [cytosol] + threonine [extracellular] + tryptophan [cytosol] | several | - | - | -
HMR_5787 | Na+ [extracellular] + threonine [extracellular] + tryptophan [cytosol] → Na+ [cytosol] + threonine [cytosol] + tryptophan [extracellular] | several | - | - | -
HMR_5704 | Na+ [extracellular] + threonine [cytosol] + tyrosine [extracellular] → Na+ [cytosol] + threonine [extracellular] + tyrosine [cytosol] | several | - | - | -
HMR_5789 | Na+ [extracellular] + threonine [extracellular] + tyrosine [cytosol] → Na+ [cytosol] + threonine [cytosol] + tyrosine [extracellular] | several | - | - | -
HMR_5779 | Na+ [extracellular] + threonine [cytosol] + valine [extracellular] → Na+ [cytosol] + threonine [extracellular] + valine [cytosol] | several | - | - | -
HMR_5794 | Na+ [extracellular] + threonine [extracellular] + valine [cytosol] → Na+ [cytosol] + threonine [cytosol] + valine [extracellular] | several | - | - | -
HMR_5952 | ornithine [extracellular] + threonine [cytosol] → ornithine [cytosol] + threonine [extracellular] | several | - | - | -
(reversible) | arginine [extracellular] + ornithine [cytosol] → arginine [cytosol] + ornithine [extracellular] | several | - | - | -
(reversible) | histidine [extracellular] + ornithine [cytosol] → histidine [cytosol] + ornithine [extracellular] | several | - | - | -
(reversible) | threonine [extracellular] + tryptophan [cytosol] → threonine [cytosol] + tryptophan [extracellular] | several | - | - | -
(reversible) | glycine [extracellular] + threonine [cytosol] → glycine [cytosol] + threonine [extracellular] | several | - | - | -
(reversible) | threonine [extracellular] + tyrosine [cytosol] → threonine [cytosol] + tyrosine [extracellular] | several | - | - | -
(reversible) | alanine [extracellular] + threonine [cytosol] → alanine [cytosol] + threonine [extracellular] | several | - | - | -
(reversible) | threonine [extracellular] + valine [cytosol] → threonine [cytosol] + valine [extracellular] | several | - | - | -
(reversible) | glutamine [extracellular] + threonine [cytosol] → glutamine [cytosol] + threonine [extracellular] | several | - | - | -
(reversible) | serine [extracellular] + threonine [cytosol] → serine [cytosol] + threonine [extracellular] | several | - | - | -
(reversible) | methionine [extracellular] + threonine [cytosol] → methionine [cytosol] + threonine [extracellular] | several | - | - | -
(reversible) | phenylalanine [extracellular] + threonine [cytosol] → phenylalanine [cytosol] + threonine [extracellular] | several | - | - | -
(reversible) | cysteine [extracellular] + threonine [cytosol] → cysteine [cytosol] + threonine [extracellular] | several | - | - | -
(reversible) | leucine [extracellular] + threonine [cytosol] → leucine [cytosol] + threonine [extracellular] | several | - | - | -
(reversible) | asparagine [extracellular] + threonine [cytosol] → asparagine [cytosol] + threonine [extracellular] | several | - | - | -
HMR_5314 | Na+ [extracellular] + valine [extracellular] → Na+ [cytosol] + valine [cytosol] | several | - | - | -
HMR_5089 | valine [cytosol] → valine [extracellular] | several | - | - | -
HMR_5546 | tyrosine [cytosol] + valine [extracellular] → tyrosine [extracellular] + valine [cytosol] | several | - | - | -
HMR_5697 | Na+ [extracellular] + tryptophan [cytosol] + tyrosine [extracellular] → Na+ [cytosol] + tryptophan [extracellular] + tyrosine [cytosol] | several | - | - | -
(reversible) | tryptophan [extracellular] → tryptophan [cytosol] | several | - | - | -
HMR_5772 | Na+ [extracellular] + tryptophan [cytosol] + valine [extracellular] → Na+ [cytosol] + tryptophan [extracellular] + valine [cytosol] | several | - | - | -
(reversible) | tryptophan [extracellular] + tyrosine [cytosol] → tryptophan [cytosol] + tyrosine [extracellular] | several | - | - | -
HMR_5703 | Na+ [extracellular] + tyrosine [extracellular] + valine [cytosol] → Na+ [cytosol] + tyrosine [cytosol] + valine [extracellular] | several | - | - | -
HMR_5774 | Na+ [extracellular] + tyrosine [cytosol] + valine [extracellular] → Na+ [cytosol] + tyrosine [extracellular] + valine [cytosol] | several | - | - | -
(reversible) | tyrosine [extracellular] → tyrosine [cytosol] | several | - | - | -
(reversible) | glycine [extracellular] + tyrosine [cytosol] → glycine [cytosol] + tyrosine [extracellular] | several | - | - | -
(reversible) | tyrosine [extracellular] + valine [cytosol] → tyrosine [cytosol] + valine [extracellular] | several | - | - | -
(reversible) | serine [extracellular] + tyrosine [cytosol] → serine [cytosol] + tyrosine [extracellular] | several | - | - | -
HMR_9598 | chloride [extracellular] + 2 Na+ [extracellular] + valine [extracellular] → chloride [cytosol] + 2 Na+ [cytosol] + valine [cytosol] | several | - | - | -
(reversible) | glycine [extracellular] + valine [cytosol] → glycine [cytosol] + valine [extracellular] | several | - | - | -
(reversible) | valine [extracellular] → valine [cytosol] | several | - | - | -
(reversible) | alanine [extracellular] + valine [cytosol] → alanine [cytosol] + valine [extracellular] | several | - | - | -
(reversible) | glutamine [extracellular] + valine [cytosol] → glutamine [cytosol] + valine [extracellular] | several | - | - | -
(reversible) | serine [extracellular] + valine [cytosol] → serine [cytosol] + valine [extracellular] | several | - | - | -
(reversible) | methionine [extracellular] + valine [cytosol] → methionine [cytosol] + valine [extracellular] | several | - | - | -
(reversible) | tryptophan [extracellular] + valine [cytosol] → tryptophan [cytosol] + valine [extracellular] | several | - | - | -
(reversible) | phenylalanine [extracellular] + valine [cytosol] → phenylalanine [cytosol] + valine [extracellular] | several | - | - | -
(reversible) | cysteine [extracellular] + valine [cytosol] → cysteine [cytosol] + valine [extracellular] | several | - | - | -
(reversible) | leucine [extracellular] + valine [cytosol] → leucine [cytosol] + valine [extracellular] | several | - | - | -
(reversible) | asparagine [extracellular] + valine [cytosol] → asparagine [cytosol] + valine [extracellular] | several | - | - | -
HMR_6058 | chloride [extracellular] → chloride [cytosol] | several | - | - | -
HMR_6524 | chloride [extracellular] + Na+ [extracellular] → chloride [cytosol] + Na+ [cytosol] | several | - | - | -
HMR_6526 | 2 chloride [extracellular] + Na+ [extracellular] + NH4+ [extracellular] → 2 chloride [cytosol] + Na+ [cytosol] + NH4+ [cytosol] | several | - | - | -
HMR_6527 | chloride [extracellular] + NH4+ [extracellular] → chloride [cytosol] + NH4+ [cytosol] | several | - | - | -
HMR_6529 | chloride [extracellular] + 2 formate [cytosol] → chloride [cytosol] + 2 formate [extracellular] | several | - | - | -
HMR_6002 | acetoacetate [cytosol] + formate [extracellular] → acetoacetate [extracellular] + formate [cytosol] | several | - | - | -
HMR_4976 | acetoacetate [extracellular] + H+ [extracellular] → acetoacetate [cytosol] + H+ [cytosol] | several | - | - | -
HMR_6000 | acetoacetate [cytosol] + pyruvate [extracellular] → acetoacetate [extracellular] + pyruvate [cytosol] | several | - | - | -
HMR_6001 | acetate [cytosol] + acetoacetate [extracellular] → acetate [extracellular] + acetoacetate [cytosol] | several | - | - | -
HMR_4934 | acetate [extracellular] + Na+ [extracellular] → acetate [cytosol] + Na+ [cytosol] | several | - | - | -
HMR_6015 | acetate [cytosol] + pyruvate [extracellular] → acetate [extracellular] + pyruvate [cytosol] | several | - | - | -
HMR_4935 | acetate [extracellular] + H+ [extracellular] → acetate [cytosol] + H+ [cytosol] | several | - | - | -
HMR_6031 | acetate [cytosol] + formate [extracellular] → acetate [extracellular] + formate [cytosol] | several | - | - | -
HMR_6008 | 2-hydroxybutyrate [cytosol] + acetate [extracellular] → 2-hydroxybutyrate [extracellular] + acetate [cytosol] | several | - | - | -
HMR_6054 | (R)-3-hydroxybutanoate [cytosol] + 2-hydroxybutyrate [extracellular] → (R)-3-hydroxybutanoate [extracellular] + 2-hydroxybutyrate [cytosol] | several | - | - | -
HMR_5018 | (R)-3-hydroxybutanoate [extracellular] + H+ [extracellular] → (R)-3-hydroxybutanoate [cytosol] + H+ [cytosol] | several | - | - | -
HMR_6021 | (R)-3-hydroxybutanoate [cytosol] + pyruvate [extracellular] → (R)-3-hydroxybutanoate [extracellular] + pyruvate [cytosol] | several | - | - | -
(reversible) | (R)-3-hydroxybutanoate [extracellular] + pyruvate [cytosol] → (R)-3-hydroxybutanoate [cytosol] + pyruvate [extracellular] | several | - | - | -
HMR_6029 | (R)-3-hydroxybutanoate [cytosol] + AKG [extracellular] → (R)-3-hydroxybutanoate [extracellular] + AKG [cytosol] | several | - | - | -
(reversible) | (R)-3-hydroxybutanoate [extracellular] + AKG [cytosol] → (R)-3-hydroxybutanoate [cytosol] + AKG [extracellular] | several | - | - | -
HMR_6036 | (R)-3-hydroxybutanoate [cytosol] + acetate [extracellular] → (R)-3-hydroxybutanoate [extracellular] + acetate [cytosol] | several | - | - | -
(reversible) | (R)-3-hydroxybutanoate [extracellular] + acetate [cytosol] → (R)-3-hydroxybutanoate [cytosol] + acetate [extracellular] | several | - | - | -
HMR_6041 | (R)-3-hydroxybutanoate [cytosol] + formate [extracellular] → (R)-3-hydroxybutanoate [extracellular] + formate [cytosol] | several | - | - | -
(reversible) | (R)-3-hydroxybutanoate [extracellular] + formate [cytosol] → (R)-3-hydroxybutanoate [cytosol] + formate [extracellular] | several | - | - | -
HMR_6045 | (R)-3-hydroxybutanoate [cytosol] + propanoate [extracellular] → (R)-3-hydroxybutanoate [extracellular] + propanoate [cytosol] | several | - | - | -
(reversible) | (R)-3-hydroxybutanoate [extracellular] + propanoate [cytosol] → (R)-3-hydroxybutanoate [cytosol] + propanoate [extracellular] | several | - | - | -
HMR_6047 | (R)-3-hydroxybutanoate [cytosol] + acetoacetate [extracellular] → (R)-3-hydroxybutanoate [extracellular] + acetoacetate [cytosol] | several | - | - | -
(reversible) | (R)-3-hydroxybutanoate [extracellular] + acetoacetate [cytosol] → (R)-3-hydroxybutanoate [cytosol] + acetoacetate [extracellular] | several | - | - | -
HMR_6050 | (R)-3-hydroxybutanoate [cytosol] + L-lactate [extracellular] → (R)-3-hydroxybutanoate [extracellular] + L-lactate [cytosol] | several | - | - | -
(reversible) | (R)-3-hydroxybutanoate [extracellular] + L-lactate [cytosol] → (R)-3-hydroxybutanoate [cytosol] + L-lactate [extracellular] | several | - | - | -
HMR_6052 | (R)-3-hydroxybutanoate [cytosol] + butyrate [extracellular] → (R)-3-hydroxybutanoate [extracellular] + butyrate [cytosol] | several | - | - | -
(reversible) | (R)-3-hydroxybutanoate [extracellular] + butyrate [cytosol] → (R)-3-hydroxybutanoate [cytosol] + butyrate [extracellular] | several | - | - | -
HMR_6053 | (R)-3-hydroxybutanoate [cytosol] + retinoate [extracellular] → (R)-3-hydroxybutanoate [extracellular] + retinoate [cytosol] | several | - | - | -
(reversible) | (R)-3-hydroxybutanoate [extracellular] + retinoate [cytosol] → (R)-3-hydroxybutanoate [cytosol] + retinoate [extracellular] | several | - | - | -
HMR_6005 | acetoacetate [cytosol] + retinoate [extracellular] → acetoacetate [extracellular] + retinoate [cytosol] | several | - | - | -
HMR_6004 | acetoacetate [extracellular] + L-lactate [cytosol] → acetoacetate [cytosol] + L-lactate [extracellular] | several | - | - | -
HMR_6003 | acetoacetate [cytosol] + propanoate [extracellular] → acetoacetate [extracellular] + propanoate [cytosol] | several | - | - | -
HMR_6006 | 2-hydroxybutyrate [cytosol] + acetoacetate [extracellular] → 2-hydroxybutyrate [extracellular] + acetoacetate [cytosol] | several | - | - | -
HMR_8075 | 2-hydroxybutyrate [extracellular] + H+ [extracellular] → 2-hydroxybutyrate [cytosol] + H+ [cytosol] | several | - | - | -
HMR_6007 | 2-hydroxybutyrate [cytosol] + pyruvate [extracellular] → 2-hydroxybutyrate [extracellular] + pyruvate [cytosol] | several | - | - | -
(reversible) | 2-hydroxybutyrate [extracellular] + acetoacetate [cytosol] → 2-hydroxybutyrate [cytosol] + acetoacetate [extracellular] | several | - | - | -
HMR_6009 | 2-hydroxybutyrate [cytosol] + formate [extracellular] → 2-hydroxybutyrate [extracellular] + formate [cytosol] | several | - | - | -
(reversible) | 2-hydroxybutyrate [extracellular] + pyruvate [cytosol] → 2-hydroxybutyrate [cytosol] + pyruvate [extracellular] | several | - | - | -
HMR_6010 | 2-hydroxybutyrate [cytosol] + propanoate [extracellular] → 2-hydroxybutyrate [extracellular] + propanoate [cytosol] | several | - | - | -
(reversible) | 2-hydroxybutyrate [extracellular] + acetate [cytosol] → 2-hydroxybutyrate [cytosol] + acetate [extracellular] | several | - | - | -
HMR_6011 | 2-hydroxybutyrate [cytosol] + L-lactate [extracellular] → 2-hydroxybutyrate [extracellular] + L-lactate [cytosol] | several | - | - | -
(reversible) | 2-hydroxybutyrate [extracellular] + formate [cytosol] → 2-hydroxybutyrate [cytosol] + formate [extracellular] | several | - | - | -
HMR_6012 | 2-hydroxybutyrate [cytosol] + butyrate [extracellular] → 2-hydroxybutyrate [extracellular] + butyrate [cytosol] | several | - | - | -
(reversible) | 2-hydroxybutyrate [extracellular] + propanoate [cytosol] → 2-hydroxybutyrate [cytosol] + propanoate [extracellular] | several | - | - | -
HMR_6013 | 2-hydroxybutyrate [cytosol] + retinoate [extracellular] → 2-hydroxybutyrate [extracellular] + retinoate [cytosol] | several | - | - | -
(reversible) | 2-hydroxybutyrate [extracellular] + L-lactate [cytosol] → 2-hydroxybutyrate [cytosol] + L-lactate [extracellular] | several | - | - | -
HMR_6030 | 2-hydroxybutyrate [cytosol] + AKG [extracellular] → 2-hydroxybutyrate [extracellular] + AKG [cytosol] | several | - | - | -
(reversible) | 2-hydroxybutyrate [extracellular] + butyrate [cytosol] → 2-hydroxybutyrate [cytosol] + butyrate [extracellular] | several | - | - | -
(reversible) | (R)-3-hydroxybutanoate [extracellular] + 2-hydroxybutyrate [cytosol] → (R)-3-hydroxybutanoate [cytosol] + 2-hydroxybutyrate [extracellular] | several | - | - | -
(reversible) | 2-hydroxybutyrate [extracellular] + retinoate [cytosol] → 2-hydroxybutyrate [cytosol] + retinoate [extracellular] | several | - | - | -
HMR_6020 | pyruvate [cytosol] + retinoate [extracellular] → pyruvate [extracellular] + retinoate [cytosol] | several | - | - | -
HMR_4928 | H+ [extracellular] + pyruvate [extracellular] → H+ [cytosol] + pyruvate [cytosol] | several | - | - | -